One subsystem of AOryzifermentans (Anna-cell/mimeco), a genome-scale metabolic model of an organism or community that the file does not name: 8 reactions and 3 genes.

1. (S)-malate:NAD+ oxidoreductase, EC 1.1.1.37
   NAD + L-Malate <-> H+ + NADH + Oxaloacetate  (cytosol)
   KEGG R00342; MetaNetX MNXR101439

2. (S)-Lactate:NAD+ oxidoreductase, EC 1.1.1.27
   NAD + L-Lactate <-> H+ + Pyruvate + NADH  (cytosol)
   Genes: WP_063353527.1
   KEGG R00703; MetaNetX MNXR101040

3. (S)-malate hydro-lyase (fumarate-forming), EC 4.2.1.2
   L-Malate <-> H2O + Fumarate  (cytosol)
   Genes: WP_035350750.1
   KEGG R01082; MetaNetX MNXR99705

4. fumarate reductase, EC 1.3.5.1
   Fumarate + Menaquinol 8 -> Succinate + Menaquinone 8  (cytosol)
   Genes: WP_063353254.1

5. succinate dehydrogenase (menaquinol 7:0 proton), EC 1.3.5.1
   Fumarate [cytosol] + mql7 [extracellular space] <-> Succinate [cytosol] + Menaquinone 7 [extracellular space]
   Genes: WP_063353254.1

6. fumarate reductase, EC 1.3.5.1
   Fumarate + 2-Demethylmenaquinol 8 -> Succinate + 2-Demethylmenaquinone 8  (cytosol)
   Genes: WP_063353254.1

7. succinate dehydrogenase (methylmenaquinol 7: 0proton), EC 1.3.5.1
   Fumarate [cytosol] + methymenaquinol 7 [extracellular space] -> Succinate [cytosol] + methylmenaquinone 7 [extracellular space]
   Genes: WP_063353254.1

8. 3-Mercaptolactate:NAD+ oxidoreductase, EC 1.1.1.27
   NAD + 3-Mercaptolactate <-> H+ + NADH + Mercaptopyruvate  (cytosol)
   Genes: WP_063353527.1
   KEGG R03104; MetaNetX MNXR107949

Subsystem: PWY-8086-GS